Cardiolipin Biosynthesis CL(a-13:0/i-13:0/i-13:0/i-17:0)[rac] (SMP0556649)

Organism: Bos taurus
Category: Metabolite Pathway / Metabolic
Propagated by homology from SMP0379593

Description
Cardiolipin (CL) is an important component of the inner mitochondrial membrane where it constitutes about 20% of the total lipid composition. It is essential for the optimal function of numerous enzymes that are involved in mitochondrial energy metabolism (Wikipedia). Cardiolipin biosynthesis occurs mainly in the mitochondria, but there also exists an alternative synthesis route for CDP-diacylglycerol that takes place in the endoplasmic reticulum. This second route may supplement this pathway. All membrane-localized enzymes are coloured dark green in the image. First, dihydroxyacetone phosphate (or glycerone phosphate) from glycolysis is used by the cytosolic enzyme glycerol-3-phosphate dehydrogenase [NAD(+)] to synthesize sn-glycerol 3-phosphate. Second, the mitochondrial outer membrane enzyme glycerol-3-phosphate acyltransferase esterifies an acyl-group to the sn-1 position of sn-glycerol 3-phosphate to form 1-acyl-sn-glycerol 3-phosphate (lysophosphatidic acid or LPA). Third, the enzyme 1-acyl-sn-glycerol-3-phosphate acyltransferase converts LPA into phosphatidic acid (PA or 1,2-diacyl-sn-glycerol 3-phosphate) by esterifying an acyl-group to the sn-2 position of the glycerol backbone. PA is then transferred to the inner mitochondrial membrane to continue cardiolipin synthesis. Fourth, magnesium-dependent phosphatidate cytidylyltransferase catalyzes the conversion of PA into CDP-diacylglycerol. Fifth, CDP-diacylglycerol--glycerol-3-phosphate 3-phosphatidyltransferase synthesizes phosphatidylglycerophosphate (PGP). Sixth, phosphatidylglycerophosphatase and protein-tyrosine phosphatase dephosphorylates PGP to form phosphatidylglycerol (PG). Last, cardiolipin synthase catalyzes the synthesis of cardiolipin by transferring a phosphatidyl group from a second CDP-diacylglycerol to PG. It requires a divalent metal cation cofactor.

Reactions among these elements
1. Dihydroxyacetone phosphate + NADH => Glycerol 3-phosphate + NAD; catalysed by Glycerol-3-phosphate dehydrogenase [NAD(+)], cytoplasmic (GPD1)
2. Anteisotridecanoyl-CoA + Glycerol 3-phosphate => Coenzyme A + LysoPA(a-13:0/0:0); catalysed by Glycerol-3-phosphate acyltransferase
3. LysoPA(a-13:0/0:0) + Isotridecanoyl-CoA => PA(a-13:0/i-13:0) + Coenzyme A; catalysed by 1-Acyl-sn-glycerol-3-phosphate acyltransferase epsilon
4. Cytidine triphosphate + PA(a-13:0/i-13:0) => Pyrophosphate + CDP-DG(a-13:0/i-13:0); catalysed by Phosphatidate cytidylyltransferase 2
5. CDP-DG(a-13:0/i-13:0) + Glycerol 3-phosphate => PGP(a-13:0/i-13:0) + Cytidine monophosphate; catalysed by CDP-diacylglycerol--glycerol-3-phosphate 3-phosphatidyltransferase, mitochondrial

Proteins
Glycerol-3-phosphate dehydrogenase [NAD(+)], cytoplasmic (GPD1, Q5EA88); Glycerol-3-phosphate dehydrogenase [NAD(+)], cytoplasmic (GPD1, Q2HJE6); Phosphatidate cytidylyltransferase 2 (CDS2, A0JNC1); CDP-diacylglycerol--glycerol-3-phosphate 3-phosphatidyltransferase, mitochondrial (PGS1, Q2KJ28); Glycerol-3-phosphate acyltransferase; 1-Acyl-sn-glycerol-3-phosphate acyltransferase epsilon; Phosphatidylglycerophosphatase and protein-tyrosine phosphatase 1; Cardiolipin synthase

Genes in the diagram
GPAM, AGPAT4, PTPMT1, CRLS1

Metabolites
Anteisotridecanoyl-CoA; CDP-DG(a-13:0/i-13:0); CDP-DG(i-13:0/i-17:0); Coenzyme A; Cytidine monophosphate; Cytidine triphosphate; Dihydroxyacetone phosphate; Glycerol 3-phosphate; Hydrogen Ion; Isotridecanoyl-CoA; LysoPA(a-13:0/0:0); NAD; NADH; PA(a-13:0/i-13:0); PG(16:0/16:0); PGP(a-13:0/i-13:0); Phosphate; Pyrophosphate; Water

References
PMID 16305752, PMID 16276094, PMID 19393038